fatty acid beta-oxidation I in an organism or community that the file does not name
Subsystem of L_lactis_3A (DriesClose/Validation-PaRMMoSaHN), a genome-scale metabolic model of an organism or community that the file does not name. It holds 20 reactions and 3 genes.

- CoA + 3-Oxoadipyl-CoA => Acetyl-CoA + Succinyl-CoA in the cytosol. Succinyl-CoA:acetyl-CoA C-acyltransferase (EC 2.3.1.9, 2.3.1.16), encoded by EABAIN_08110 or EABAIN_09725. KEGG R00829; MetaNetX MNXR94967.
- Acetyl-CoA + Propionyl-CoA <=> CoA + 2-Methylacetoacetyl-CoA in the cytosol. acetyl-CoA:propanoyl-CoA 2-C-acetyltransferase (EC 2.3.1.9, 2.3.1.16), encoded by EABAIN_08110 or EABAIN_09725. KEGG R00927; MetaNetX MNXR95195.
- Acetyl-CoA + Butyryl-CoA <=> CoA + 3-Oxohexanoyl-CoA in the cytosol. butanoyl-CoA:acetyl-CoA C-butanoyltransferase (EC 2.3.1.9, 2.3.1.16), encoded by EABAIN_08110 or EABAIN_09725. KEGG R01177; MetaNetX MNXR95196.
- Acetyl-CoA + Octanoyl-CoA <=> CoA + 3-Oxodecanoyl-CoA in the cytosol. Octanoyl-CoA:acetyl-CoA C-acyltransferase (EC 2.3.1.9, 2.3.1.16), encoded by EABAIN_08110 or EABAIN_09725. KEGG R03778; MetaNetX MNXR95198.
- Acetyl-CoA + Myristoyl-CoA <=> CoA + 3-Oxopalmitoyl-CoA in the cytosol. myristoyl-CoA:acetylCoA C-myristoyltransferase (EC 2.3.1.9, 2.3.1.16), encoded by EABAIN_08110 or EABAIN_09725. KEGG R03991; MetaNetX MNXR95203.
- Acetyl-CoA + Decanoyl-CoA <=> CoA + 3-Oxododecanoyl-CoA in the cytosol. Decanoyl-CoA:acetyl-CoA C-acyltransferase (EC 2.3.1.9, 2.3.1.16), encoded by EABAIN_08110 or EABAIN_09725. KEGG R04742; MetaNetX MNXR95200.
- Acetyl-CoA + Hexanoyl-CoA <=> CoA + 3-Oxooctanoyl-CoA in the cytosol. Hexanoyl-CoA:acetyl-CoA C-acyltransferase (EC 2.3.1.9, 2.3.1.16), encoded by EABAIN_08110 or EABAIN_09725. KEGG R04747; MetaNetX MNXR109092.
- CoA + Benzoyl acetyl-CoA <=> H+ + Acetyl-CoA + Benzoyl-CoA in the cytosol. rxn03796 (EC 2.3.1.9, 2.3.1.16), encoded by EABAIN_08110 or EABAIN_09725. KEGG R05506; MetaNetX MNXR109642.
- Acetyl-CoA + Acyl-CoA <=> CoA + 3-Oxoacyl-CoA in the cytosol. Acyl-CoA:acetyl-CoA C-acyltransferase (EC 2.3.1.9, 2.3.1.16), encoded by EABAIN_08110 or EABAIN_09725. KEGG R00391; MetaNetX MNXR100928.
- Acetyl-CoA + Lauroyl-CoA <=> CoA + 3-Oxotetradecanoyl-CoA in the cytosol. Lauroyl-CoA:acetyl-CoA C-acyltransferase (EC 2.3.1.9, 2.3.1.16), encoded by EABAIN_08110 or EABAIN_09725. KEGG R03858; MetaNetX MNXR95201.
- Acetyl-CoA + OPC6-CoA <=> CoA + 3-Oxo-OPC8-CoA in the cytosol. rxn07681 (EC 2.3.1.9, 2.3.1.16), encoded by EABAIN_08110 or EABAIN_09725. KEGG R07891; MetaNetX MNXR111474.
- Acetyl-CoA + OPC4-CoA <=> CoA + 3-Oxo-OPC6-CoA in the cytosol. rxn07685 (EC 2.3.1.9, 2.3.1.16), encoded by EABAIN_08110 or EABAIN_09725. KEGG R07895; MetaNetX MNXR111478.
- Acetyl-CoA + (+)-7-Isojasmonic acid CoA <=> CoA + 3-Oxo-OPC4-CoA in the cytosol. rxn07689 (EC 2.3.1.9, 2.3.1.16), encoded by EABAIN_08110 or EABAIN_09725. KEGG R07899; MetaNetX MNXR111482.
- Acetyl-CoA + (4Z,7Z,10Z,13Z,16Z,19Z)-Docosahexaenoyl-CoA <=> CoA + (6Z,9Z,12Z,15Z,18Z,21Z)-3-Oxotetracosahexa-6,9,12,15,18,21-enoyl-CoA in the cytosol. rxn07727 (EC 2.3.1.9, 2.3.1.16), encoded by EABAIN_08110 or EABAIN_09725. KEGG R07937; MetaNetX MNXR111520.
- Acetyl-CoA + (4Z,7Z,10Z,13Z,16Z)-Docosapentaenoyl-CoA <=> CoA + (6Z,9Z,12Z,15Z,18Z)-3-Oxotetracosapenta-6,9,12,15,18-enoyl-CoA in the cytosol. rxn07743 (EC 2.3.1.9, 2.3.1.16), encoded by EABAIN_08110 or EABAIN_09725. KEGG R07953; MetaNetX MNXR111536.
- CoA + 7-Methyl-3-oxo-6-octenoyl-CoA <=> Acetyl-CoA + 5-Methylhex-4-enoyl-CoA in the cytosol. 7-methyl-3-oxo-6-octenoyl-CoA:acetyl-CoA C-acyltransferase (EC 2.3.1.9, 2.3.1.16), encoded by EABAIN_08110 or EABAIN_09725. KEGG R08091; MetaNetX MNXR111670.
- CoA + 5-Methyl-3-oxo-4-hexenoyl-CoA <=> H+ + Acetyl-CoA + Dimethylacryloyl-CoA in the cytosol. 3-methylcrotonyl-CoA:acetyl-CoA C-acyltransferase (EC 2.3.1.9, 2.3.1.16), encoded by EABAIN_08110 or EABAIN_09725. KEGG R08095; MetaNetX MNXR111674.
- CoA + 3alpha,7alpha-Dihydroxy-5beta-24-oxocholestanoyl-CoA => Propionyl-CoA + Chenodeoxyglycocholoyl-CoA in the cytosol. acetyl-CoA C-acyltransferase, putative / 3-ketoacyl-CoA thiolase, putative (EC 2.3.1.9, 2.3.1.16), encoded by EABAIN_08110 or EABAIN_09725.
- CoA + 3-Oxostearoyl-CoA => H+ + Acetyl-CoA + Palmitoyl-CoA in the cytosol. 3-ketoacyl-CoA thiolase (EC 2.3.1.9, 2.3.1.16), encoded by EABAIN_08110 or EABAIN_09725.
- NAD + (2R)-3-hydroxy-2-methylpropanoate <=> H+ + NADH + (2S)-2-methyl-3-oxopropanoate in the cytosol. 3-Hydroxy-2-methylpropanoate:NAD+ oxidoreductase (EC 1.1.1.31), encoded by EABAIN_12165.